Lipopolysaccharide biosynthesis in Parabacteroides merdae ATCC 43184
Subsystem of . (ModelSEED/MicrobiomeNotebooks), a genome-scale metabolic model of Parabacteroides merdae ATCC 43184. It holds 12 reactions and 13 genes.
The model file names no subsystems; reactions are grouped by the subsystem or pathway that their identifiers have in BiGG, VMH, KEGG or MetaCyc, so a group may be only a fragment of its pathway.

1. phosphoenolpyruvate:D-arabinose-5-phosphate C-(1-carboxyvinyl)transferase (phosphate-hydrolysing, 2-carboxy-2-oxoethyl-forming), EC 2.5.1.55, 4.1.2.16
   H2O + Phosphoenolpyruvate + D-Arabinose5-phosphate -> Phosphate + 3-Deoxy-D-manno-octulosonate8-phosphate  (cytosol)
   Genes: JJMMAK_01385

2. 3-Deoxy-D-manno-octulosonate-8-phosphate 8-phosphohydrolase, EC 3.1.3.45
   H2O + 3-Deoxy-D-manno-octulosonate8-phosphate -> Phosphate + KDO  (cytosol)
   Genes: JJMMAK_08490

3. CTP:3-deoxy-D-manno-octulosonate cytidylyltransferase, EC 2.7.7.38
   CTP + KDO -> PPi + H+ + CMP-KDO  (cytosol)
   Genes: JJMMAK_01250

4. CMP-3-deoxy-D-manno-oct-2-ulosonate:(KDO)-lipid IVA 3-deoxy-D-manno-oct-2-ulosonate transferase, EC 2.4.99.13
   CMP-KDO + KDO-lipid IV(A) <-> CMP + H+ + kdo2-lipid iva  (cytosol)
   Genes: JJMMAK_10580

5. Endotoxin Synthesis (lauroyl transferase), EC 2.3.1.-, 2.3.1.241
   kdo2-lipid iva + Dodecanoyl-ACP -> Lauroyl-KDO2-lipid IV(A) + ACP  (cytosol)
   Genes: JJMMAK_00055 or JJMMAK_00055

6. CMP-3-deoxy-D-manno-oct-2-ulosonate:lipid IVA 3-deoxy-D-manno-oct-2-ulosonate transferase, EC 2.4.99.12
   CMP-KDO + Lipid IV(A) <-> CMP + H+ + KDO-lipid IV(A)  (cytosol)
   Genes: JJMMAK_10580

7. (R)-3-Hydroxytetradecanoly-[acyl-carrier-protein]:UDP-N-acetyl-glucosamine 3-O-(3-hydroxytetradecanoyl)transferase, EC 2.3.1.129
   UDP-N-acetylglucosamine + H+ + HMA -> UDP-3-O-(beta-hydroxymyristoyl)-N-acetylglucosamine + ACP  (cytosol)
   Genes: JJMMAK_15560 and (JJMMAK_09690 or JJMMAK_09970)

8. UDP-3-O-[(3R)-3-hydroxymyristoyl]-N-acetylglucosamine amidohydrolase, EC 3.5.1.108
   H2O + UDP-3-O-(beta-hydroxymyristoyl)-N-acetylglucosamine <-> Acetate + UDP-3-O-(beta-hydroxymyristoyl)-D-glucosamine  (cytosol)
   Genes: JJMMAK_09685

9. (3R)-3-hydroxymyristoyl-[acyl-carrier protein]:UDP-3-O-[(3R)-3-hydroxymyristoyl]-alpha-D-glucosamine N-acetyltransferase, EC 2.3.1.191
   UDP-3-O-(beta-hydroxymyristoyl)-D-glucosamine + HMA -> UDP-2,3-bis(3-hydroxytetradecanoyl)glucosamine + ACP  (cytosol)
   Genes: JJMMAK_09680

10. UDP-2,3-bis(3-hydroxytetradecanoyl)glucosamine:2,3-bis-(3-hydroxytetradecanoyl)-alpha-D-glucosaminyl-1-phosphate 2,3-bis(3-hydroxytetradecanoyl)-glucosaminyltransferase, EC 2.4.1.182
   UDP-2,3-bis(3-hydroxytetradecanoyl)glucosamine + Lipid X <-> UDP + Lipid A disaccharide  (cytosol)
   Genes: JJMMAK_12795

11. ATP:2,3,2',3'-tetrakis(3-hydroxytetradecanoyl)-D-glucosaminyl-beta-D-1,6-glucosaminyl-alpha-phosphate 4-O'-phosphotransferase, EC 2.7.1.130
   ATP + Lipid A disaccharide -> ADP + H+ + Lipid IV(A)  (cytosol)
   Genes: JJMMAK_11215

12. UDP-2,3-bis[(3R)-3-hydroxymyristoyl]-alpha-D-glucosamine 2,3-bis[(3R)-3-hydroxymyristoyl]-beta-D-glucosaminyl 1-phosphate phosphohydrolase, EC 3.6.1.54
   H2O + UDP-2,3-bis(3-hydroxytetradecanoyl)glucosamine -> 2 H+ + UMP + Lipid X  (cytosol)
   Genes: JJMMAK_13200